Terpenoid backbone biosynthesis in Lactobacillus helveticus
Subsystem of Lactobacillus helveticus strain 459_LHEL (Tjmoutinho/Lactobacillus), a genome-scale metabolic model of Lactobacillus helveticus. It holds 9 reactions and 9 genes.
The model file names no subsystems; reactions are grouped by the subsystem or pathway that their identifiers have in BiGG, VMH, KEGG or MetaCyc, so a group may be only a fragment of its pathway.

1. ATP:(R)-mevalonate 5-phosphotransferase (rxn01607_c), EC 2.7.1.36
   ATP + Mevalonic acid <-> ADP + H+ + 5-phosphomevalonate  (cytosol)
   Genes: 1587_._24_._peg_._1192 or 1587_._24_._peg_._830

2. ATP:(R)-5-phosphomevalonate phosphotransferase (rxn02322_c), EC 2.7.4.2
   ATP + H+ + 5-phosphomevalonate <-> ADP + 5-diphosphomevalonate  (cytosol)
   Genes: 1587_._24_._peg_._1190

3. ATP:(R)-5-diphosphomevalonate carboxy-lyase (adding ATP; isopentenyl-diphosphate-forming) (rxn00829_c), EC 4.1.1.33
   ATP + 5-diphosphomevalonate -> ADP + Phosphate + CO2 + Isopentenyldiphosphate  (cytosol)
   Genes: 1587_._24_._peg_._1191

4. trans,trans-Farnesyl-diphosphate:isopentenyl-diphosphate farnesyltranstransferase (rxn01486_c), EC 2.5.1.29
   Isopentenyldiphosphate + Farnesyldiphosphate -> PPi + H+ + Geranylgeranyl diphosphate  (cytosol)
   Genes: 1587_._24_._peg_._1254

5. Isopentenyl-diphosphate delta3-delta2-isomerase (rxn00830_c), EC 5.3.3.2
   Isopentenyldiphosphate <-> DMAPP  (cytosol)
   Genes: 1587_._24_._peg_._1189

6. Dimethylallyl-diphosphate:isopentenyl-diphosphate (rxn01213_c), EC 2.5.1.1
   Isopentenyldiphosphate + DMAPP -> PPi + H+ + Geranyldiphosphate  (cytosol)
   Genes: 1587_._24_._peg_._1469

7. Geranyl-diphosphate:isopentenyl-diphosphate geranyltrans-transferase (rxn01466_c), EC 2.5.1.10
   Isopentenyldiphosphate + Geranyldiphosphate -> PPi + H+ + Farnesyldiphosphate  (cytosol)
   Genes: 1587_._24_._peg_._1469 or 1587_._24_._peg_._1469

8. Undecaprenyl diphosphate synthase (rxn09345_c), EC 2.5.1.31
   8 Isopentenyldiphosphate + Farnesyldiphosphate <-> 8 PPi + 8 H+ + Bactoprenyl diphosphate  (cytosol)
   Genes: 1587_._24_._peg_._1418

9. (R)-Mevalonate:NAD+ oxidoreductase (CoA-acetylating) (rxn01500_c), EC 1.1.1.88
   2 NAD + CoA + Mevalonic acid <-> 2 NADH + 2 H+ + HMG-CoA  (cytosol)
   Genes: 1587_._24_._peg_._1790